Phospholipid Biosynthesis CL(14:1(11Z)/15:1(9Z)/18:0/23:1(9Z)) (PW759192)

Organism: Escherichia coli
Category: Metabolic

Description
Phospholipids are membrane components in E. coli. The major phospholipids of E. coli are phosphatidylethanolamine, phosphatidylglycerol and cardiolipin. All phospholipids contain sn-glycerol-3-phosphate esterified with fatty acids at the sn-1 and sn-2 positions. The reaction starts from a glycerone phosphate (dihydroxyacetone phosphate) produced in glycolysis. The glycerone phosphate is transformed to a sn-glycerol 3-phosphate (glycerol 3 phosphate) by NADPH driven glycerol-3-phosphate dehydrogenase. Sn-glycerol 3-phosphate is transformed to a 1-acyl-sn-glycerol 3-phosphate(1-oleyl-2-lyso-phosphatidate , 1-palmitoylglycerol 3-phosphate , 1-stearoyl-sn-glycerol 3-phosphate). This can be achieve by a sn-glycerol-3-phosphate 1-0-acyltransferase that interacts either with a long-chain acyl-CoA or with an acyl-[acp]. The 1-acyl-sn-glycerol 3-phosphate is transformed into a 1,2-diacyl-sn-glycerol 3-phosphate through a 1-acylglycerol-3-phosphate O-acyltransferase. This compound is then converted into a CPD-diacylglycerol through a CTP (phosphatidate cytididyltransferase. CPD-diacylglycerol can be transformed either to a L-1-phosphatidylserine or a L-1-phosphatidylglycerol-phosphate through a phosphatidylserine synthase or a phosphatidylglycerophosphate synthase respectively. The L-1-phosphatidylserine transforms into L-1-phosphatidylethanolamine through a phosphatidylserine decarboxylase, o the other hand L-1-phosphatidylglycerol-phosphate gets transformed into a L-1-phosphatidyl-glycerol through a phosphatidylglycerophosphatase. These 2 products combines produce a cardiolipin and a ethanolamine. The L-1 phosphatidyl-glycerol can also interact with cardiolipin synthase resulting in a glycerol and a cardiolipin.

References
PMID 26443744